AGORA2 Escherichia coli KTE195: Drug metabolism
Organism: Escherichia coli KTE195
182 reactions and 4 genes.

1. 1-hydroxy S-ibuprofen beta-glucuronidase (1HIBUP_S_GLCAASE)
   1-hydroxy S-ibuprofen-glucuronide + H2O → 1-hydroxy S-ibuprofen + D-glucuronate + H+  (cytosol)
   Genes: 1181741.3.1861_56.peg

2. 1-OH-midazolam-glucuronide beta-glucuronidase (1HMDGLUC_GLCAASE)
   1-OH-midazolam-glucuronide + H2O → 1-OH-midazolam + D-glucuronate  (cytosol)
   Genes: 1181741.3.1861_56.peg

3. 2-hydroxy-atorvastatin-acyl-glucuronide beta-glucuronidase (2HATVACIDGLUC_GLCAASE)
   2-hydroxy-atorvastatin-acyl-glucuronide + H2O → 2-hydroxy-atorvastatin-acid / ortho-hydroxy-atorvastatin acid + D-glucuronate + H+  (cytosol)
   Genes: 1181741.3.1861_56.peg

4. 2-hydroxy-atorvastatin-lactone-glucuronide beta-glucuronidase (2HATVLACGLUC_GLCAASE)
   2-hydroxy-atorvastatin-lactone-glucuronide + H2O → 2-hydroxy-atorvastatin-lactone / ortho-hydroxy-atorvastatin lactone + D-glucuronate  (cytosol)
   Genes: 1181741.3.1861_56.peg

5. 2-hydroxy-S-ibuprofen beta-glucuronidase (2HIBUP_S_GLCAASE)
   2-hydroxy S-ibuprofen-glucuronide + H2O → 2-hydroxy-S-ibuprofen + D-glucuronate + H+  (cytosol)
   Genes: 1181741.3.1861_56.peg

6. 2-Hydroxy Carbamazepine Glucuronide beta-glucuronidase (2OH_CBZ_GLC_GLCAASE)
   2-Hydroxy Carbamazepine Glucuronide + H2O → 2-Hydroxycarbamazepine + D-glucuronate  (cytosol)
   Genes: 1181741.3.1861_56.peg

7. 2-Hydroxymetronidazole Glucuronide beta-glucuronidase (2OH_MTZ_GLC_GLCAASE)
   2-Hydroxymetronidazole Glucuronide + H2O → 2-Hydroxymetronidazole + D-glucuronate  (cytosol)
   Genes: 1181741.3.1861_56.peg

8. 3-hydroxy S-ibuprofen beta-glucuronidase (3HIBUP_S_GLCAASE)
   3-hydroxy S-ibuprofen-glucuronide + H2O → 3-hydroxy S-ibuprofen + D-glucuronate + H+  (cytosol)
   Genes: 1181741.3.1861_56.peg

9. 3-Hydroxy Carbamazepine Glucuronide beta-glucuronidase (3OH_CBZ_GLC_GLCAASE)
   3-Hydroxy Carbamazepine Glucuronide + H2O → 3-Hydroxycarbamazepine + D-glucuronate  (cytosol)
   Genes: 1181741.3.1861_56.peg

10. 3-Hydroxydesloratadine Glucuronide beta-glucuronidase (3OH_DLOR_GLC_GLCAASE)
   3-Hydroxydesloratadine Glucuronide + H2O → 3-Hydroxydesloratadine + D-glucuronate  (cytosol)
   Genes: 1181741.3.1861_56.peg

11. 3-Hydroxy N-Desethylamiodarone Glucuronide (3-Hydroxy_MDEA_Glc) (M15) beta-glucuronidase (3OH_MDEA_GLC_GLCAASE)
   3-Hydroxy N-Desethylamiodarone Glucuronide (3-Hydroxy_MDEA_Glc) (M15) + H2O → 3-Hydroxy N-Desethylamiodarone (3-Hydroxy_MDEA) (M8) + D-glucuronate  (cytosol)
   Genes: 1181741.3.1861_56.peg

12. 3-Hydroxymorphinan O-Glucuronide beta-glucuronidase (3OH_MXN_GLC_GLCAASE)
   3-Hydroxymorphinan O-Glucuronide + H2O → 3-Hydroxymorphinan + D-glucuronate  (cytosol)
   Genes: 1181741.3.1861_56.peg

13. 4-Dehydroxytempol 1-O-Glucuronide beta-glucuronidase (4DH_TPNO_1GLC_GLCAASE)
   4-Dehydroxytempol 1-O-Glucuronide + H2O → 4-Dehydroxytempol + D-glucuronate + H+  (cytosol)
   Genes: 1181741.3.1861_56.peg

14. 4-OH-midazolam-glucuronide beta-glucuronidase (4HMDGLUC_GLCAASE)
   4-OH-midazolam-glucuronide + H2O → 4-OH-midazolam + D-glucuronate  (cytosol)
   Genes: 1181741.3.1861_56.peg

15. 4-Hydroxydiclofenac Glucuronide beta-glucuronidase (4OH_DCF_GLC_GLCAASE)
   4-Hydroxydiclofenac Glucuronide + H2O → 4-Hydroxydiclofenac + D-glucuronate + H+  (cytosol)
   Genes: 1181741.3.1861_56.peg

16. 4-Hydroxybenzyl Ketoprofen Glucuronide beta-glucuronidase (4OH_KP_GLC_GLCAASE)
   4-Hydroxybenzyl Ketoprofen Glucuronide + H2O → 4-Hydroxybenzyl Ketoprofen + D-glucuronate + H+  (cytosol)
   Genes: 1181741.3.1861_56.peg

17. 4-Hydroxy Levamisole Glucuronide beta-glucuronidase (4OH_LEVOLE_GLC_GLCAASE)
   4-Hydroxy Levamisole Glucuronide + H2O → 4-Hydroxy Levamisole (M1) + D-glucuronate  (cytosol)
   Genes: 1181741.3.1861_56.peg

18. 4-Hydroxymethamphetamine Glucuronide beta-glucuronidase (4OH_METH_GLC_GLCAASE)
   4-Hydroxymethamphetamine Glucuronide + H2O → 4-Hydroxymethamphetamine + D-glucuronate + H+  (cytosol)
   Genes: 1181741.3.1861_56.peg

19. 4-Hydroxypropranolol Glucuronide beta-glucuronidase (4OH_PROPL_GLC_GLCAASE)
   4-Hydroxypropranolol Glucuronide + H2O → 4-Hydroxypropanolol + D-glucuronate  (cytosol)
   Genes: 1181741.3.1861_56.peg

20. 4-Hydroxy Triazolam Glucuronide beta-glucuronidase (4OH_TRZ_GLC_GLCAASE)
   4-Hydroxy Triazolam Glucuronide + H2O → 4-Hydroxytriazolam + D-glucuronate  (cytosol)
   Genes: 1181741.3.1861_56.peg

21. 4-Hydroxyvoriconazole Glucuronide beta-glucuronidase (4OH_VCZ_GLC_GLCAASE)
   4-Hydroxyvoriconazole Glucuronide + H2O → 4-Hydroxyvoriconazole + D-glucuronate + H+  (cytosol)
   Genes: 1181741.3.1861_56.peg

22. Dihydrouracil Dehydrogenase (NADP) (5,6-dihydro-fluorouracil) (56DFURADH)
   5,6-Dihydro-5-fluorouracil + NADP+ ⇌ 5-Fluorouracil + H+ + NADPH  (cytosol)
   Genes: 1181741.3.2509_36.peg

23. 5-hydroxy-fluvastatin-glucuronide beta-glucuronidase (5OHFVSGLU_GLCAASE)
   5-hydroxy-fluvastatin-glucuronide + H2O → 5-hydroxy-fluvastatin + D-glucuronate  (cytosol)
   Genes: 1181741.3.1861_56.peg

24. 5-Hydroxy-Sulfapyridine-O-Glucuronide beta-glucuronidase (5OH_SULFP_GLC_GLCAASE)
   5-Hydroxy-Sulfapyridine-O-Glucuronide + H2O → 5-Hydroxy-Sulfapyridine + D-glucuronate + H+  (cytosol)
   Genes: 1181741.3.1861_56.peg

25. 6-beta-OH-gliclazide-glucuronide beta-glucuronidase (6BHGLZGLC_GLCAASE)
   6-beta-OH-gliclazide-glucuronide + H2O → 6-beta-OH-gliclazide + D-glucuronate  (cytosol)
   Genes: 1181741.3.1861_56.peg

26. 6-hydroxy-fluvastatin-glucuronide beta-glucuronidase (6OHFVSGLU_GLCAASE)
   6-hydroxy-fluvastatin-glucuronide + H2O → 6-hydroxy-fluvastatin + D-glucuronate  (cytosol)
   Genes: 1181741.3.1861_56.peg

27. 7-beta-OH-gliclazide beta-glucuronidase (7BHGLZ_GLCAASE)
   7-beta-OH-gliclazide-glucuronide + H2O → 7-beta-OH-gliclazide + D-glucuronate  (cytosol)
   Genes: 1181741.3.1861_56.peg

28. 7-hydroxy-Efavirenz Glucuronide beta-glucuronidase (7OH_EFV_GLC_GLCAASE)
   7-hydroxy-Efavirenz Glucuronide + H2O → 7-hydroxy-Efavirenz + D-glucuronate + H+  (cytosol)
   Genes: 1181741.3.1861_56.peg

29. 8 14-Dihydroxyefavirenz Glucuronide beta-glucuronidase (814DIOH_EFV_GLC_GLCAASE)
   8,14-Dihydroxyefavirenz Glucuronide + H2O → 8,14-Dihydroxyefavirenz + D-glucuronate + H+  (cytosol)
   Genes: 1181741.3.1861_56.peg

30. 8-hydroxy-Efavirenz Glucuronide beta-glucuronidase (8OH_EFV_GLC_GLCAASE)
   8-hydroxy-Efavirenz Glucuronide + H2O → 8-hydroxy-Efavirenz + D-glucuronate + H+  (cytosol)
   Genes: 1181741.3.1861_56.peg

31. 5-aminosalicylic acid acetylation (AC5ASAc)
   5-Aminosalicylic Acid (Mesalamine) + Acetyl-CoA → N-Acetyl-5-Aminosalicylic Acid + CoA  (cytosol)
   Genes: 1181741.3.1740_48.peg

32. Acetaminophen glucuronide beta-glucuronidase (ACMPGLU_GLCAASE)
   Acetaminophen glucuronide + H2O → acetaminophen/ paracetamol + D-glucuronate  (cytosol)
   Genes: 1181741.3.1861_56.peg

33. Acetaminophen Glucuronide beta-glucuronidase (ACMP_GLC_GLCAASE)
   Acetaminophen Glucuronide + H2O → acetaminophen/ paracetamol + D-glucuronate  (cytosol)
   Genes: 1181741.3.1861_56.peg

34. Acetyl 4-Aminobenzoylglycine Glucuronide beta-glucuronidase (AC_AMN_B_GLY_GLC_GLCAASE)
   Acetyl 4-Aminobenzoylglycine Glucuronide + H2O → Acetyl 4-Aminobenzoylglycine + D-glucuronate  (cytosol)
   Genes: 1181741.3.1861_56.peg

35. Glycerone Phosphate Phosphohydrolase (Fostamatinib), periplasmatic (ALKP_R788epp)
   O2 [periplasm] + R788 (Fostamatinib) [periplasm] → CO2 [periplasm] + H+ [cytosol] + phosphate [cytosol] + R406 [periplasm]

36. 4-Hydroxyalprazolam Glucuronide beta-glucuronidase (ALPZ_4OH_GLC_GLCAASE)
   4-Hydroxyalprazolam Glucuronide + H2O → 4-Hydroxyalprazolam + D-glucuronate  (cytosol)
   Genes: 1181741.3.1861_56.peg

37. Alpha-Hydroxyalprazolam Glucuronide beta-glucuronidase (ALPZ_AOH_GLC_GLCAASE)
   Alpha-Hydroxyalprazolam Glucuronide + H2O → Alpha-Hydroxyalprazolam + D-glucuronate  (cytosol)
   Genes: 1181741.3.1861_56.peg

38. Desmethylalfentanil Glucuronide (AM14 Glucuronide) beta-glucuronidase (AM14_GLC_GLCAASE)
   Desmethylalfentanil Glucuronide (AM14 Glucuronide) + H2O → Desmethylalfentanil (AM14) + D-glucuronate + H+  (cytosol)
   Genes: 1181741.3.1861_56.peg

39. AM1c-glucuronide (cyclosporine) beta-glucuronidase (AM1CGLC_GLCAASE)
   AM1c-glucuronide (cyclosporine) + H2O → AM1c (cyclosporine) + D-glucuronate  (cytosol)
   Genes: 1181741.3.1861_56.peg

40. N-(4-Hydroxyphenyl)Propanamide Glucuronide (AM5 Glucuronide) beta-glucuronidase (AM5_GLC_GLCAASE)
   N-(4-Hydroxyphenyl)Propanamide Glucuronide (AM5 Glucuronide) + H2O → N-(4-Hydroxyphenyl)Propanamide (AM5) + D-glucuronate + H+  (cytosol)
   Genes: 1181741.3.1861_56.peg

41. Desmethylnoralfentanil Glucuronide (AM6 Glucuronide) beta-glucuronidase (AM6_GLC_GLCAASE)
   Desmethylnoralfentanil Glucuronide (AM6 Glucuronide) + H2O → Desmethylnoralfentanil (AM6) + D-glucuronate + H+  (cytosol)
   Genes: 1181741.3.1861_56.peg

42. Carboxylamiodarone Glucuronide (M19) beta-glucuronidase (AMIO_C_GLC_GLCAASE)
   Carboxylamiodarone Glucuronide (M19) + H2O → Carboxylamiodarone (M12) + D-glucuronate + H+  (cytosol)
   Genes: 1181741.3.1861_56.peg

43. Amiodarone Glucuronide (M16) beta-glucuronidase (AMIO_GLC_GLCAASE)
   Amiodarone Glucuronide (M16) + H2O → Amiodarone + D-glucuronate + H+  (cytosol)
   Genes: 1181741.3.1861_56.peg

44. Amantadine M6 Glucuronide beta-glucuronidase (AMNTD_M6_GLC_GLCAASE)
   Amantadine M6 Glucuronide + H2O → Oxidation Product Of M3 M6 + D-glucuronate  (cytosol)
   Genes: 1181741.3.1861_56.peg

45. 4-Aminobenzoylglycine Glucuronide beta-glucuronidase (AMN_B_GLY_GLC_GLCAASE)
   4-Aminobenzoylglycine Glucuronide + H2O → 4-Aminobenzoylglycine + D-glucuronate  (cytosol)
   Genes: 1181741.3.1861_56.peg

46. atorvastatin-acyl-glucuronide / G2 beta-glucuronidase (ATVACYLGLUC_GLCAASE)
   atorvastatin-acyl-glucuronide / G2 → atorvastatin-lactone + D-glucuronate  (cytosol)
   Genes: 1181741.3.1861_56.peg

47. atorvastatin-ether-glucuronide -G1 beta-glucuronidase (ATVETHGLUC_GLCAASE)
   atorvastatin-ether-glucuronide -G1 + 2 H2O → atorvastatin-acid + 2 D-glucuronate  (cytosol)
   Genes: 1181741.3.1861_56.peg

48. atorvastatin-lactone-ether-glucuronide / G3 beta-glucuronidase (ATVLACGLUC_GLCAASE)
   atorvastatin-lactone-ether-glucuronide / G3 + H2O → atorvastatin-lactone + D-glucuronate  (cytosol)
   Genes: 1181741.3.1861_56.peg

49. Bis-(P-Hydroxy-Phenyl)-Pyridyl-2-Methane Glucuronide beta-glucuronidase (BHPM_GLC_GLCAASE)
   Bis-(P-Hydroxy-Phenyl)-Pyridyl-2-Methane Glucuronide + H2O → (Bis-(P-Hydroxyphenyl)-Pyridyl-2-Methane + D-glucuronate + H+  (cytosol)
   Genes: 1181741.3.1861_56.peg

50. BILR M10 beta-glucuronidase (BILR_M10_GLCAASE)
   BILR M10 + H2O → BILR 355 + D-glucuronate + H+  (cytosol)
   Genes: 1181741.3.1861_56.peg

51. BILR M12 beta-glucuronidase (BILR_M12_GLCAASE)
   BILR M12 + H2O → BILR M7 + D-glucuronate + H+  (cytosol)
   Genes: 1181741.3.1861_56.peg

52. BILR M15 beta-glucuronidase (BILR_M15_GLCAASE)
   BILR M15 + H2O → BILR M14 + D-glucuronate + H+  (cytosol)
   Genes: 1181741.3.1861_56.peg

53. BILR M16 beta-glucuronidase (BILR_M16_GLCAASE)
   BILR M16 + H2O → BILR 355 + D-glucuronate + H+  (cytosol)
   Genes: 1181741.3.1861_56.peg

54. Bosentan Glucuronide beta-glucuronidase (BSN_GLC_GLCAASE)
   Bosentan Glucuronide + H2O → Bosentan + D-glucuronate + H+  (cytosol)
   Genes: 1181741.3.1861_56.peg

55. Benzoic Acid Glucuronide beta-glucuronidase (BZ_GLC_GLCAASE)
   Benzoic Acid Glucuronide + H2O → benzoate + D-glucuronate + H+  (cytosol)
   Genes: 1181741.3.1861_56.peg

56. S-carboxy ibuprofen beta-glucuronidase (CARIBUP_S_GLCAASE)
   S-carboxy ibuprofen glucuronide + H2O → S-carboxy ibuprofen + D-glucuronate + H+  (cytosol)
   Genes: 1181741.3.1861_56.peg

57. Carbamazepine Glucuronide beta-glucuronidase (CBZ_GLC_GLCAASE)
   Carbamazepine Glucuronide + H2O → Carbamazepine + D-glucuronate  (cytosol)
   Genes: 1181741.3.1861_56.peg

58. Cytochrome Cbb3 oxidase (Ubiquinol), periplasmatic (CCOuqpp)
   4 H+ [cytosol] + 0.5 O2 [cytosol] + Ubiquinol-8 [cytosol] → H2O [cytosol] + 4 H+ [periplasm] + Ubiquinone-8 [cytosol]

59. CD6168 Glucuronide beta-glucuronidase (CD6168_GLC_GLCAASE)
   CD6168 Glucuronide + H2O → CD6168 + D-glucuronate + 2 H+  (cytosol)
   Genes: 1181741.3.1861_56.peg

60. Chloramphenicol 3-Glucuronide beta-glucuronidase (CHLPHNCL_GLC_GLCAASE)
   Chloramphenicol 3-Glucuronide + H2O → Chloramphenicol + D-glucuronate  (cytosol)
   Genes: 1181741.3.1861_56.peg

61. Carboxycelecoxib Glucuronide beta-glucuronidase (CLCXB_C_GLC_GLCAASE)
   Carboxycelecoxib Glucuronide + H2O → Carboxycelecoxib + D-glucuronate + H+  (cytosol)
   Genes: 1181741.3.1861_56.peg

62. Celecoxib Glucuronide beta-glucuronidase (CLCXB_GLC_GLCAASE)
   Celecoxib Glucuronide + H2O → Celecoxib + D-glucuronate  (cytosol)
   Genes: 1181741.3.1861_56.peg

63. Clopidogrel Acyl-Beta-D-Glucuronide beta-glucuronidase (CLOBI_GLC_GLCAASE)
   Clopidogrel Acyl-Beta-D-Glucuronide + H2O → Clopidogrel Carboxylic Acid + D-glucuronate  (cytosol)
   Genes: 1181741.3.1861_56.peg

64. cerivastatin-M1-glucuronide beta-glucuronidase (CVM1GLUC_GLCAASE)
   cerivastatin-M1-glucuronide + H2O → cerivastatin-M1 + D-glucuronate  (cytosol)
   Genes: 1181741.3.1861_56.peg

65. cerivastatin-M23-glucuronide beta-glucuronidase (CVM23GLUC_GLCAASE)
   cerivastatin-M23-glucuronide + H2O → cerivastatin-M23 + D-glucuronate  (cytosol)
   Genes: 1181741.3.1861_56.peg

66. Deaminated Amiodarone Glucuronide (M14) beta-glucuronidase (DAA_GLC_GLCAASE)
   Deaminated Amiodarone Glucuronide (M14) + H2O → Deaminated Amiodarone (M5) + D-glucuronate  (cytosol)
   Genes: 1181741.3.1861_56.peg

67. Diclofenac Acyl Glucuronide beta-glucuronidase (DCF_GLC_GLCAASE)
   Diclofenac Acyl Glucuronide + H2O → Diclofenac + D-glucuronate + H+  (cytosol)
   Genes: 1181741.3.1861_56.peg

68. Di-N-Desethylamiodarone Glucuronide Conjugate (DDEA_Glc) beta-glucuronidase (DDEA_GLC_GLCAASE)
   Di-N-Desethylamiodarone Glucuronide Conjugate (DDEA_Glc) + H2O → Di-N-Desethylamiodarone (DDEA) + D-glucuronate  (cytosol)
   Genes: 1181741.3.1861_56.peg

69. Desmethylastemozole Glucuronide beta-glucuronidase (DES_ASTZL_GLC_GLCAASE)
   Desmethylastemozole Glucuronide + H2O → Desmethylastemizole + D-glucuronate  (cytosol)
   Genes: 1181741.3.1861_56.peg

70. Digoxin 16-Glucuronide beta-glucuronidase (DIGOXIN_GLC_GLCAASE)
   Digoxin 16-Glucuronide + H2O → Digoxin + D-glucuronate + H+  (cytosol)
   Genes: 1181741.3.1861_56.peg

71. Deleobuvir Glucuronide beta-glucuronidase (DLB_GLC_GLCAASE)
   Deleobuvir Glucuronide + H2O → Deleobuvir + D-glucuronate + 2 H+  (cytosol)
   Genes: 1181741.3.1861_56.peg

72. Donepezil Metabolite M11 beta-glucuronidase (DNPZ_M11_GLCAASE)
   Donepezil Metabolite M11 + H2O → 6-O-Desmethyldonepezil + D-glucuronate  (cytosol)
   Genes: 1181741.3.1861_56.peg

73. Donepezil Metabolite M12 beta-glucuronidase (DNPZ_M12_GLCAASE)
   Donepezil Metabolite M12 + H2O → 5-O-Desmethyl Donepezil + D-glucuronate  (cytosol)
   Genes: 1181741.3.1861_56.peg

74. Donepezil Metabolite M13 beta-glucuronidase (DNPZ_M13_GLCAASE)
   Donepezil Metabolite M13 + H2O → Donepezil Metabolite M9 + D-glucuronate  (cytosol)
   Genes: 1181741.3.1861_56.peg

75. Donepezil Metabolite M14 beta-glucuronidase (DNPZ_M14_GLCAASE)
   Donepezil Metabolite M14 + H2O → Donepezil Metabolite M9 + D-glucuronate  (cytosol)
   Genes: 1181741.3.1861_56.peg

76. Etravarine Dihydroxylated Glucuronide beta-glucuronidase (DOH_ETR_GLC_GLCAASE)
   Etravarine Dihydroxylated Glucuronide + H2O → Etravarine Dihydroxylated (M4, M5, M6) + D-glucuronate + H+  (cytosol)
   Genes: 1181741.3.1861_56.peg

77. Dihydroxyvoriconazole Glucuronide beta-glucuronidase (DOH_VCZ_GLC_GLCAASE)
   Dihydroxyvoriconazole Glucuronide + H2O → Dihydroxyvoriconazole + D-glucuronate + H+  (cytosol)
   Genes: 1181741.3.1861_56.peg

78. Dextrorphan O-Glucuronide beta-glucuronidase (DXO_GLC_GLCAASE)
   Dextrorphan O-Glucuronide + H2O → Dextrorphan + D-glucuronate + H+  (cytosol)
   Genes: 1181741.3.1861_56.peg

79. Efavirenz Glucuronide beta-glucuronidase (EFV_GLC_GLCAASE)
   Efavirenz Glucuronide + H2O → Efavirenz + D-glucuronate + H+  (cytosol)
   Genes: 1181741.3.1861_56.peg

80. Eltrombopag Glucuronide (M2) beta-glucuronidase (ELTR_GLC_GLCAASE)
   Eltrombopag Glucuronide (M2) + H2O → Eltrombopag + D-glucuronate + H+  (cytosol)
   Genes: 1181741.3.1861_56.peg

81. Eltrombopag M4 (Glucuronide Conjugate) beta-glucuronidase (ELTR_M4_GLCAASE)
   Eltrombopag M4 (Glucuronide Conjugate) + H2O → D-glucuronate + H+ + Sb_Y (Intermediate Of M4)  (cytosol)
   Genes: 1181741.3.1861_56.peg

82. Estradiol-17-glucuronide beta-glucuronidase (ESTRADIOLGLC_GLCAASE)
   17beta-estradiol 3-glucosiduronic acid + H2O → Estradiol c + D-glucuronate + H+  (cytosol)
   Genes: 1181741.3.1861_56.peg

83. Estriol-16-glucuronide beta-glucuronidase (ESTRIOLGLC_GLCAASE)
   16-Glucuronide-estriol + H2O → Estriol c + D-glucuronate + H+  (cytosol)
   Genes: 1181741.3.1861_56.peg

84. Estrone-3-glucuronide beta-glucuronidase (ESTRONEGLC_GLCAASE)
   estrone 3-glucosiduronic acid + H2O → Estrone cytosol + D-glucuronate + H+  (cytosol)
   Genes: 1181741.3.1861_56.peg

85. Ezetimibe Glucuronide beta-glucuronidase (EZTMB_GLC_GLCAASE)
   Ezetimibe Glucuronide + H2O → Ezetimibe + D-glucuronate  (cytosol)
   Genes: 1181741.3.1861_56.peg

86. Cytosine Deaminase (5-Fluorocytosine) (FCSND)
   5-Fluorocytosine + H2O + H+ → 5-Fluorouracil + Ammonium  (cytosol)
   Genes: 1181741.3.494.peg

87. Cytosine Deaminase (5-Fluorocytosine), periplasmatic (FCSNDepp)
   5-Fluorocytosine + H2O + H+ → 5-Fluorouracil + Ammonium  (periplasm)

88. fluvstatin-glucuronide beta-glucuronidase (FVSGLUC_GLCAASE)
   fluvstatin-glucuronide + H2O → fluvastatin + D-glucuronate  (cytosol)
   Genes: 1181741.3.1861_56.peg

89. des-isopropyl-dihydro-fluvastatin-tetranor-glucuronide beta-glucuronidase (FVSTETGLU_GLCAASE)
   des-isopropyl-dihydro-fluvastatin-tetranor-glucuronide + H2O → des-isopropyl-dihydro-fluvastatin-tetranor + D-glucuronate  (cytosol)
   Genes: 1181741.3.1861_56.peg

90. Galantamine Glucuronide beta-glucuronidase (GLTMN_GLC_GLCAASE)
   Galantamine Glucuronide + H2O → D-glucuronate + Galantamine  (cytosol)
   Genes: 1181741.3.1861_56.peg

91. Gemfibrozil 1-O-Beta-Glucuronide beta-glucuronidase (GMFL_GLC_GLCAASE)
   Gemfibrozil 1-O-Beta-Glucuronide + H2O → D-glucuronate + Gemfibrozil + H+  (cytosol)
   Genes: 1181741.3.1861_56.peg

92. M3 Glucuronide beta-glucuronidase (GMFL_MIII_GLC_GLCAASE)
   M3 Glucuronide + H2O → D-glucuronate + Gemfibrozil M3 (Benzoic Acid Metabolite) + H+  (cytosol)
   Genes: 1181741.3.1861_56.peg

93. M2 Glucuronide beta-glucuronidase (GMFL_MII_GLC_GLCAASE)
   M2 Glucuronide + H2O → D-glucuronate + Gemfibrozil M2 (Benzyl Alcohol Metabolite) + H+  (cytosol)
   Genes: 1181741.3.1861_56.peg

94. M1 Glucuronide beta-glucuronidase (GMFL_MI_GLC_GLCAASE)
   M1 Glucuronide + H2O → D-glucuronate + Gemfibrozil M1 (4-Ring Hydroxylated Metabolite) + H+  (cytosol)
   Genes: 1181741.3.1861_56.peg

95. glucuronide-thiomethyl-acetaminophen conjugate beta-glucuronidase (GTACMP_GLCAASE)
   glucuronide-thiomethyl-acetaminophen conjugate + H2O → D-glucuronate + thiomethyl-conjugate-acetaminophen  (cytosol)
   Genes: 1181741.3.1861_56.peg

96. H+/K+ Gastric/Non-Gastric P-ATPase And ABC ATPase, periplasmatic (HKtpp), EC 3.6.3.10, 3.6.3.12
   ATP [cytosol] + H2O [cytosol] + potassium [periplasm] → ADP [cytosol] + H+ [periplasm] + potassium [cytosol] + phosphate [cytosol]

97. Hesperetin 3 7-Diglucuronide beta-glucuronidase (HST_37_DIGLC_GLCAASE)
   H2O + Hesperetin 3,7-Diglucuronide → D-glucuronate + Hesperetin 7-O-Glucuronide (Aglycone Of Hesperidin)  (cytosol)
   Genes: 1181741.3.1861_56.peg

98. Hesperetin 7-O-Glucuronide (Aglycone Of Hesperidin) beta-glucuronidase (HST_7_GLC_GLCAASE)
   H2O + Hesperetin 7-O-Glucuronide (Aglycone Of Hesperidin) → D-glucuronate + Hesperetin  (cytosol)
   Genes: 1181741.3.1861_56.peg

99. Hesperetin 3 7-Diglucuronide beta-glucuronidase (HST_37_DIGLC_GLCAASE2)
   H2O + Hesperetin 3,7-Diglucuronide → D-glucuronate + Hesperetin 3-O-Glucuronide (Aglycone Of Hesperidin)  (cytosol)
   Genes: 1181741.3.1861_56.peg

100. Hesperetin 3-O-Glucuronide (Aglycone Of Hesperidin) beta-glucuronidase (HST_3_GLC_GLCAASE)
   H2O + Hesperetin 3-O-Glucuronide (Aglycone Of Hesperidin) → D-glucuronate + Hesperetin  (cytosol)
   Genes: 1181741.3.1861_56.peg

101. Hesperetin 3-O-Glucuronide 7-Sulfate beta-glucuronidase (HST_3GLC_7S_GLCAASE)
   H2O + Hesperetin 3-O-Glucuronide 7-Sulfate → D-glucuronate + H+ + Hesperetin 7-O-Sulfate  (cytosol)
   Genes: 1181741.3.1861_56.peg

102. Hesperetin 7-O-Glucuronide 3-Sulfate beta-glucuronidase (HST_7GLC_3S_GLCAASE)
   H2O + Hesperetin 7-O-Glucuronide 3-Sulfate → D-glucuronate + H+ + Hesperetin 3-O-Sulfate  (cytosol)
   Genes: 1181741.3.1861_56.peg

103. ibuprofen acyl glucuronide beta-glucuronidase (IBUPGLUC_GLCAASE)
   H2O + ibuprofen acyl glucuronide → D-glucuronate + H+ + ibuprofen-S  (cytosol)
   Genes: 1181741.3.1861_56.peg

104. Indomethacin Glucuronide beta-glucuronidase (IMN_GLC_GLCAASE)
   H2O + Indomethacin Glucuronide → D-glucuronate + H+ + Indomethacin  (cytosol)
   Genes: 1181741.3.1861_56.peg

105. Indanyl Glucuronide M1 beta-glucuronidase (INV_M1_GLCAASE)
   H2O + Indanyl Glucuronide M1 → D-glucuronate + H+ + Indinavir  (cytosol)
   Genes: 1181741.3.1861_56.peg

106. 5-aminosalicylic acid acetylation (ISNZDAc)
   Acetyl-CoA + Isoniazid ⇌ N-Acetylisoniazid + CoA  (cytosol)
   Genes: 1181741.3.1740_48.peg

107. Isosorbide 5-Mononitrate 2-Beta-D-Glucuronide beta-glucuronidase (ISOSORBIDE_5MN_GLC_GLCAASE)
   H2O + Isosorbide 5-Mononitrate 2-Beta-D-Glucuronide → D-glucuronate + Isosorbide 5-Mononitrate  (cytosol)
   Genes: 1181741.3.1861_56.peg

108. Ketoprofen Glucuronide beta-glucuronidase (KPROFEN_GLC_GLCAASE)
   H2O + Ketoprofen Glucuronide → D-glucuronate + H+ + Ketoprofen (2-(3-Benzoylphenyl)Propionic Acid)  (cytosol)
   Genes: 1181741.3.1861_56.peg

109. Losartan-N1-glucuronide beta-glucuronidase (LSTN1GLUC_GLCAASE)
   H2O + Losartan-N1-glucuronide → D-glucuronate + H+ + Losartan  (cytosol)
   Genes: 1181741.3.1861_56.peg

110. Losartan-M4 (glucuronide derivative) beta-glucuronidase (LSTNM4_GLCAASE)
   H2O + Losartan-M4 (glucuronide derivative) → D-glucuronate + H+ + Losartan-E3174/ losartan-M6  (cytosol)
   Genes: 1181741.3.1861_56.peg

111. Losartan-N2-glucuronide / Losartan-M7 beta-glucuronidase (LSTNM7_GLCAASE)
   H2O + Losartan-N2-glucuronide / Losartan-M7 → D-glucuronate + H+ + Losartan  (cytosol)
   Genes: 1181741.3.1861_56.peg

112. Midazolam-glucuronide beta-glucuronidase (MDZGLC_GLCAASE)
   H2O + Midazolam-Glucuronide → D-glucuronate + H+ + Midazolam  (cytosol)
   Genes: 1181741.3.1861_56.peg

113. Midazolam Glucuronide beta-glucuronidase (MDZ_GLC_GLCAASE)
   H2O + Midazolam Glucuronide → D-glucuronate + Midazolam  (cytosol)
   Genes: 1181741.3.1861_56.peg

114. Misonidazole Glucuronide beta-glucuronidase (MISO_GLC_GLCAASE)
   H2O + Misonidazole Glucuronide → D-glucuronate + Misonidazole  (cytosol)
   Genes: 1181741.3.1861_56.peg

115. Morphine 3-Glucuronide beta-glucuronidase (MRPHN_3GLC_GLCAASE)
   H2O + Morphine 3-Glucuronide → D-glucuronate + H+ + Morphine  (cytosol)
   Genes: 1181741.3.1861_56.peg

116. Morphine 6-Glucuronide beta-glucuronidase (MRPHN_6GLC_GLCAASE)
   H2O + Morphine 6-Glucuronide → D-glucuronate + H+ + Morphine  (cytosol)
   Genes: 1181741.3.1861_56.peg

117. Metronidazole Beta-D-Glucuronide beta-glucuronidase (MTZ_GLC_GLCAASE)
   H2O + Metronidazole Beta-D-Glucuronide → D-glucuronate + Metronidazole  (cytosol)
   Genes: 1181741.3.1861_56.peg

118. Nisoldipine (M5) Glucuronide beta-glucuronidase (NSLDP_M5_GLC_GLCAASE)
   H2O + Nisoldipine (M5) Glucuronide → D-glucuronate + H+ + Nisoldipine (M5)  (cytosol)
   Genes: 1181741.3.1861_56.peg

119. Norverapamil Glucuronide beta-glucuronidase (NVERP_GLC_GLCAASE)
   H2O + H+ + Norverapamil Glucuronide → D-glucuronate + Norverapamil  (cytosol)
   Genes: 1181741.3.1861_56.peg

120. beta-glucuronidase reaction product export Norverapamil, periplasmatic (NVERPtepp)
   Norverapamil [cytosol] → Norverapamil [periplasm]

121. N-Hydroxylated Phenacetin Glucuronide beta-glucuronidase (N_OH_PHTN_GLC_GLCAASE)
   N-Hydroxylated Phenacetin Glucuronide + H2O → N-Hydroxylated Phenacetin + D-glucuronate  (cytosol)
   Genes: 1181741.3.1861_56.peg

122. O-Desmethylepigalantamine Glucuronide beta-glucuronidase (ODSM_EGLTMN_GLC_GLCAASE)
   H2O + O-Desmethylepigalantamine Glucuronide → D-glucuronate + O-Desmethylepigalantamine  (cytosol)
   Genes: 1181741.3.1861_56.peg

123. O-Desmethylgalantamine Glucuronide beta-glucuronidase (ODSM_GLTMN_GLC_GLCAASE)
   H2O + O-Desmethylgalantamine Glucuronide → D-glucuronate + O-Desmethylgalantamine  (cytosol)
   Genes: 1181741.3.1861_56.peg

124. Etravarine Monohydroxylated Glucuronide (M7) beta-glucuronidase (OH_ETR_GLC_GLCAASE)
   H2O + Etravarine Monohydroxylated Glucuronide (M7) → D-glucuronate + H+ + Etravarine Monohydroxylated (M1, M2, M3)  (cytosol)
   Genes: 1181741.3.1861_56.peg

125. Phenobarbital O-Glucuronide beta-glucuronidase (OH_PBL_GLC_GLCAASE)
   H2O + Phenobarbital O-Glucuronide → D-glucuronate + P-Hydroxyphenobarbital  (cytosol)
   Genes: 1181741.3.1861_56.peg

126. 3-(3-Hydroxyphenyl)Propionate Glucuronide beta-glucuronidase (PHPPA_GLC_GLCAASE)
   H2O + 3-(3-Hydroxyphenyl)Propionate Glucuronide → D-glucuronate + p-hydroxyphenylpropionic acid  (cytosol)
   Genes: 1181741.3.1861_56.peg

127. Phenacetin Glucuronide beta-glucuronidase (PHTN_GLC_GLCAASE)
   H2O + Phenacetin Glucuronide → N-Hydroxylated Phenacetin + D-glucuronate  (cytosol)
   Genes: 1181741.3.1861_56.peg

128. Probenecid Acyl Beta-D-Glucuronide beta-glucuronidase (PROB_GLC_GLCAASE)
   H2O + Probenecid Acyl Beta-D-Glucuronide → D-glucuronate + H+ + Probenecid  (cytosol)
   Genes: 1181741.3.1861_56.peg

129. Prontosil Glucuronide beta-glucuronidase (PRONT_GLC_GLCAASE)
   H2O + Prontosil Glucuronide → D-glucuronate + Prontosil  (cytosol)
   Genes: 1181741.3.1861_56.peg

130. Propranolol Glucuronide beta-glucuronidase (PROPL_GLC_GLCAASE)
   H2O + Propranolol Glucuronide → D-glucuronate + Propranolol  (cytosol)
   Genes: 1181741.3.1861_56.peg

131. Paroxetine Mii Glucuronide beta-glucuronidase (PRX_MII_GLC_GLCAASE)
   H2O + Paroxetine Mii Glucuronide → D-glucuronate + H+ + Paroxetine Mii  (cytosol)
   Genes: 1181741.3.1861_56.peg

132. Paroxetine Mi Glucuronide beta-glucuronidase (PRX_MI_GLC_GLCAASE)
   H2O + Paroxetine Mi Glucuronide → D-glucuronate + H+ + Paroxetine Mi  (cytosol)
   Genes: 1181741.3.1861_56.peg

133. pitavastatin-glucuronide beta-glucuronidase (PTVSTGLUC_GLCAASE)
   2 H2O + pitavastatin-glucuronide → 2 D-glucuronate + 2 H+ + pitavastatin  (cytosol)
   Genes: 1181741.3.1861_56.peg

134. pravastatin glucuronide beta-glucuronidase (PVSGLUC_GLCAASE)
   H2O + pravastatin glucuronide → D-glucuronate + pravastatin  (cytosol)
   Genes: 1181741.3.1861_56.peg

135. Lactam N-Glucuronide Of R406 beta-glucuronidase (R406_GLC_GLCAASE)
   H2O + Lactam N-Glucuronide Of R406 → D-glucuronate + H+ + R406  (cytosol)
   Genes: 1181741.3.1861_56.peg

136. Glucuronide R529 beta-glucuronidase (R529_GLC_GLCAASE)
   H2O + Glucuronide R529 → D-glucuronate + H+ + R529  (cytosol)
   Genes: 1181741.3.1861_56.peg

137. Regorafenib-glucuronide beta-glucuronidase (REGFNB_GLC_GLCAASE)
   H2O + regorafenib-N-ß-glucuronide → D-glucuronate + H+ + Regorafenib  (cytosol)
   Genes: 1181741.3.1861_56.peg

138. Repaglinide Acyl-Beta-D-Glucuronide beta-glucuronidase (REP_GLC_GLCAASE)
   H2O + Repaglinide Acyl-Beta-D-Glucuronide → D-glucuronate + H+ + Repaglinide  (cytosol)
   Genes: 1181741.3.1861_56.peg

139. SKF 104557 Carbamyl Glucuronide beta-glucuronidase (RPN_104557_CB_GLC_GLCAASE)
   H2O + SKF 104557 Carbamyl Glucuronide → CO2 + D-glucuronate + H+ + SKF 104557 (N-Despropyl Ropinirole)  (cytosol)
   Genes: 1181741.3.1861_56.peg

140. SKF 96990 Glucuronide beta-glucuronidase (RPN_96990_GLC_GLCAASE)
   H2O + SKF 96990 Glucuronide → D-glucuronate + SKF 96990  (cytosol)
   Genes: 1181741.3.1861_56.peg

141. SKF 89124 Glucuronide beta-glucuronidase (RPN_OH_GLC_GLCAASE)
   H2O + SKF 89124 Glucuronide → D-glucuronate + Hydroxy Ropinirole  (cytosol)
   Genes: 1181741.3.1861_56.peg

142. rosuvastatin-glucuronide beta-glucuronidase (RSVGLUC_GLCAASE)
   2 H2O + rosuvastatin-glucuronide → 2 D-glucuronate + 2 H+ + rosuvastatin  (cytosol)
   Genes: 1181741.3.1861_56.peg

143. R-6-Hydroxywarfarin Glucuronate beta-glucuronidase (R_6OH_WARF_GLC_GLCAASE)
   R-6-Hydroxywarfarin Glucuronate + H2O → R-6-Hydroxywarfarin + D-glucuronate + 2 H+  (cytosol)
   Genes: 1181741.3.1861_56.peg

144. R-7-Hydroxy Warfarin Glucuronate beta-glucuronidase (R_7OH_WARF_GLC_GLCAASE)
   R-7-Hydroxy Warfarin Glucuronate + H2O → R-7-Hydroxywarfarin + D-glucuronate + 2 H+  (cytosol)
   Genes: 1181741.3.1861_56.peg

145. R-8-Hydroxywarfarin Glucuronate beta-glucuronidase (R_8OH_WARF_GLC_GLCAASE)
   R-8-Hydroxywarfarin Glucuronate + H2O → R-8-Hydroxywarfarin + D-glucuronate + 2 H+  (cytosol)
   Genes: 1181741.3.1861_56.peg

146. SCH 488128 beta-glucuronidase (SCH_488128_GLCAASE)
   H2O + SCH 488128 → Ezetimibe + D-glucuronate  (cytosol)
   Genes: 1181741.3.1861_56.peg

147. SCH 57871 Glucuronide beta-glucuronidase (SCH_57871_GLC_GLCAASE)
   H2O + SCH 57871 Glucuronide → D-glucuronate + SCH 57871  (cytosol)
   Genes: 1181741.3.1861_56.peg

148. Selenate reductase (2-demethylmenaquinone), periplasmatic (SELRdmqpp)
   2-Demethylmenaquinol 8 [cytosol] + selenate [periplasm] → 2-Demethylmenaquinone 8 [cytosol] + H2O [periplasm] + selenite [periplasm]

149. Selenate reductase (Menaquinol), periplasmatic (SELRmqpp)
   Menaquinol 8 [cytosol] + selenate [periplasm] → H2O [periplasm] + Menaquinone 8 [cytosol] + selenite [periplasm]

150. Nw 1689 Acyl Glucuronide beta-glucuronidase (SFND_1689_GLC_GLCAASE)
   H2O + Nw 1689 Acyl Glucuronide → D-glucuronate + H+ + Nw 1689 (N-Dealkylated Safinamide)  (cytosol)
   Genes: 1181741.3.1861_56.peg

151. Sulfathiazole Glucuronide beta-glucuronidase (SFTZ_GLC_GLCAASE)
   H2O + Sulfathiazole Glucuronide → D-glucuronate + Sulfathiazole  (cytosol)
   Genes: 1181741.3.1861_56.peg

152. simvastatin-acyl-glucuronide beta-glucuronidase (SIMVGLUC_GLCAASE)
   H2O + simvastatin-acyl-glucuronide → D-glucuronate + H+ + simvastatin dihydroxy acid form  (cytosol)
   Genes: 1181741.3.1861_56.peg

153. 2-Sulfamoylacetylphenol Glucuronide beta-glucuronidase (SMAP_GLC_GLCAASE)
   H2O + 2-Sulfamoylacetylphenol Glucuronide → D-glucuronate + H+ + 2-Sulfamoylacetylphenol  (cytosol)
   Genes: 1181741.3.1861_56.peg

154. SN38 glucuronide beta-glucuronidase (SN38G_GLCAASE)
   H2O + SN38 glucuronide → D-glucuronate + H+ + SN-38  (cytosol)
   Genes: 1181741.3.1861_56.peg

155. Sulfinpyrazone Glucuronide beta-glucuronidase (SPZ_GLC_GLCAASE)
   H2O + Sulfinpyrazone Glucuronide → D-glucuronate + Sulfinpyrazone  (cytosol)
   Genes: 1181741.3.1861_56.peg

156. Sulfinpyrazone Sulfone Glucuronide beta-glucuronidase (SPZ_SFN_GLC_GLCAASE)
   H2O + Sulfinpyrazone Sulfone Glucuronide → D-glucuronate + Sulfinpyrazone Sulfone  (cytosol)
   Genes: 1181741.3.1861_56.peg

157. Sitagliptin M3 (Ether Glucuronide Conjugate Of A Hydroxylated Derivative) beta-glucuronidase (STG_M3_GLCAASE)
   H2O + Sitagliptin M3 (Ether Glucuronide Conjugate Of A Hydroxylated Derivative) → D-glucuronate + Sitagliptin  (cytosol)
   Genes: 1181741.3.1861_56.peg

158. Sitagliptin M4 (N-Carbomyl Glucuronide Conjugate) beta-glucuronidase (STG_M4_GLCAASE)
   H2O + H+ + Sitagliptin M4 (N-Carbomyl Glucuronide Conjugate) → CO2 + D-glucuronate + Sitagliptin  (cytosol)
   Genes: 1181741.3.1861_56.peg

159. S-4-Hydroxywarfarin Glucuronate beta-glucuronidase (S_4OH_WARF_GLC_GLCAASE)
   S-4-Hydroxywarfarin Glucuronate + H2O → S-4-Hydroxywarfarin + D-glucuronate + 2 H+  (cytosol)
   Genes: 1181741.3.1861_56.peg

160. S-6-Hydroxywarfarin Glucuronate beta-glucuronidase (S_6OH_WARF_GLC_GLCAASE)
   S-6-Hydroxywarfarin Glucuronate + H2O → S-6-Hydroxywarfarin + D-glucuronate + 2 H+  (cytosol)
   Genes: 1181741.3.1861_56.peg

161. N-(2-Methyl-3-Chlorophenyl)-Anthranilic Acid beta-glucuronidase (TAT_GLCAASE)
   H2O + N-(2-Methyl-3-Chlorophenyl)-Anthranilic Acid → D-glucuronate + H+ + Tolfenamic Acid  (cytosol)
   Genes: 1181741.3.1861_56.peg

162. Troglitazone Glucuronide beta-glucuronidase (TGZ_GLC_GLCAASE)
   H2O + Troglitazone Glucuronide → D-glucuronate + Troglitazone  (cytosol)
   Genes: 1181741.3.1861_56.peg

163. NAD(P) transhydrogenase, periplasmatic (THD2pp), EC 1.6.1.1
   2 H+ [periplasm] + NADH [cytosol] + NADP+ [cytosol] → 2 H+ [cytosol] + NAD+ [cytosol] + NADPH [cytosol]

164. N-(2-Hydroxymethyl-3-Chlorophenyl)-Anthranilic Acid beta-glucuronidase (TLF_A_M1_GLCAASE)
   H2O + N-(2-Hydroxymethyl-3-Chlorophenyl)-Anthranilic Acid → D-glucuronate + H+ + Tolfenamic Acid 2  (cytosol)
   Genes: 1181741.3.1861_56.peg

165. N-(2-Hydroxymethyl-3-Chloro-4-Hydroxyphenyl)-Anthranilic Acid beta-glucuronidase (TLF_A_M2_GLCAASE)
   H2O + N-(2-Hydroxymethyl-3-Chloro-4-Hydroxyphenyl)-Anthranilic Acid → D-glucuronate + H+ + Tolfenamic Acid 2A  (cytosol)
   Genes: 1181741.3.1861_56.peg

166. N-(2-Formyl-3-Chlorophenyl) Anthranilic Acid beta-glucuronidase (TLF_A_M3_GLCAASE)
   H2O + N-(2-Formyl-3-Chlorophenyl) Anthranilic Acid → D-glucuronate + H+ + Tolfenamic Acid 3  (cytosol)
   Genes: 1181741.3.1861_56.peg

167. Tolfenamic Acid M4A beta-glucuronidase (TLF_A_M4A_GLCAASE)
   H2O + Tolfenamic Acid M4A → D-glucuronate + H+ + Tolfenamic Acid 1A  (cytosol)
   Genes: 1181741.3.1861_56.peg

168. N-(2-Methyl-3- Chloro-4-Hydroxyphenyl)-Anthranilic Acid beta-glucuronidase (TLF_A_M4_GLCAASE)
   H2O + N-(2-Methyl-3- Chloro-4-Hydroxyphenyl)-Anthranilic Acid → D-glucuronate + H+ + Tolfenamic Acid 1A  (cytosol)
   Genes: 1181741.3.1861_56.peg

169. Tolfenamic Acid M5A beta-glucuronidase (TLF_A_M5A_GLCAASE)
   H2O + Tolfenamic Acid M5A → D-glucuronate + Tolfenamic Acid 1B  (cytosol)
   Genes: 1181741.3.1861_56.peg

170. Tolfenamic Acid M5B beta-glucuronidase (TLF_A_M5B_GLCAASE)
   H2O + Tolfenamic Acid M5B → D-glucuronate + N-(2-Methyl-3-Chloro-5-Hydroxyphenyl)-Anthranilic Acid  (cytosol)
   Genes: 1181741.3.1861_56.peg

171. N-(2-Methyl-3-Chloro-5-Hydroxyphenyl)-Anthranilic Acid beta-glucuronidase (TLF_A_M5_GLCAASE)
   H2O + N-(2-Methyl-3-Chloro-5-Hydroxyphenyl)-Anthranilic Acid → D-glucuronate + H+ + Tolfenamic Acid 1B  (cytosol)
   Genes: 1181741.3.1861_56.peg

172. N-(2-Carboxy-3-Chlorophenyl)-Anthranilic Acid beta-glucuronidase (TLF_A_M6_GLCAASE)
   H2O + N-(2-Carboxy-3-Chlorophenyl)-Anthranilic Acid → D-glucuronate + H+ + Tolfenamic Acid 4  (cytosol)
   Genes: 1181741.3.1861_56.peg

173. N-(2-Methyl-3-Chloro-4-Metoxyphenyl)-Anthranilic Acid beta-glucuronidase (TLF_A_M9_GLCAASE)
   H2O + N-(2-Methyl-3-Chloro-4-Metoxyphenyl)-Anthranilic Acid → D-glucuronate + H+ + Tolfenamic Acid 1X  (cytosol)
   Genes: 1181741.3.1861_56.peg

174. Telmisartan Glucuronide beta-glucuronidase (TLMS_GLC_GLCAASE)
   H2O + Telmisartan Glucuronide → D-glucuronate + H+ + Telmisartan  (cytosol)
   Genes: 1181741.3.1861_56.peg

175. Tolcapone N-Acetyl Amino Glucuronide beta-glucuronidase (TOLCP_AC_GLC_GLCAASE)
   H2O + Tolcapone N-Acetyl Amino Glucuronide → D-glucuronate + Tolcapone N-Acetyl Amino Metabolite  (cytosol)
   Genes: 1181741.3.1861_56.peg

176. Tolcapone Amine Glucuronide beta-glucuronidase (TOLCP_AM_GLC_GLCAASE)
   H2O + Tolcapone Amine Glucuronide → D-glucuronate + Tolcapone Amine Derivative  (cytosol)
   Genes: 1181741.3.1861_56.peg

177. Tolcapone 3-Beta-D-Glucuronide beta-glucuronidase (TOLCP_GLC_GLCAASE)
   H2O + Tolcapone 3-Beta-D-Glucuronide → D-glucuronate + Tolcapone  (cytosol)
   Genes: 1181741.3.1861_56.peg

178. Tempol 1-O-Glucuronide And 4-O-Glucoside beta-glucuronidase (TPNO_1GLC_4G_GLCAASE)
   H2O + Tempol 1-O-Glucuronide And 4-O-Glucoside → D-glucuronate + H+ + Tempol 4-O-Glucoside  (cytosol)
   Genes: 1181741.3.1861_56.peg

179. Tempol 4-O-Glucuronide beta-glucuronidase (TPNO_4GLC_GLCAASE)
   H2O + Tempol 4-O-Glucuronide → D-glucuronate + H+ + Tempol Hydroxylamine  (cytosol)
   Genes: 1181741.3.1861_56.peg

180. thiomethyl-sulphoxide-acetaminophen-glucuronide beta-glucuronidase (TSACMGLUC_GLCAASE)
   H2O + thiomethyl-sulphoxide-acetaminophen-glucuronide → D-glucuronate + thiomethyl-sulphoxide-conjugate-acetaminophen  (cytosol)
   Genes: 1181741.3.1861_56.peg

181. Eltrombopag M3 (Glucuronide Conjugate) beta-glucuronidase (ELTR_M3_GLCAASE)
   2 S-Adenosyl-L-homocysteine + Eltrombopag M3 (Glucuronide Conjugate) + 4 H+ + 2 NADH → 2 S-Adenosyl-L-methionine + D-glucuronate + 2 NAD+ + Sb-611855 (Intermediate Of M3)  (cytosol)
   Genes: 1181741.3.1861_56.peg

182. glucuronide-conjugate of 3-methoxy-acetaminophen beta-glucuronidase (GLC3MEACP_GLCAASE)
   S-Adenosyl-L-methionine + glucuronide-conjugate of 3-methoxy-acetaminophen + H2O → 3-methoxy-acetaminophen + S-Adenosyl-L-homocysteine + D-glucuronate + H+  (cytosol)
   Genes: 1181741.3.1861_56.peg